Thiamine metabolism in Lacticaseibacillus rhamnosus
Subsystem of Lactobacillus rhamnosus strain 526_LRHA (Tjmoutinho/Lactobacillus), a genome-scale metabolic model of Lacticaseibacillus rhamnosus. It holds 7 reactions and 9 genes.
The model file names no subsystems; reactions are grouped by the subsystem or pathway that their identifiers have in BiGG, VMH, KEGG or MetaCyc, so a group may be only a fragment of its pathway.

1. ATP:thiamine diphosphotransferase (rxn00440_c), EC 2.7.6.2
   ATP + Thiamin ⇌ AMP + TPP + H+  (cytosol)
   Genes: 47715__SBML_DOThSBML_DOT__peg_._2266

2. ATP:thiamin-phosphate phosphotransferase (rxn00438_c), EC 2.7.4.16
   ATP + H+ + Thiamine phosphate ⇌ ADP + TPP  (cytosol)
   Genes: 47715__SBML_DOThSBML_DOT__peg_._624

3. Thiamin hydrolase (rxn01537_c), EC 3.5.99.2
   H2O + Thiamin → H+ + Toxopyrimidine + 4-Methyl-5--2-hydroxyethyl-thiazole  (cytosol)
   Genes: 47715__SBML_DOThSBML_DOT__peg_._1263 or 47715__SBML_DOThSBML_DOT__peg_._385

4. ATP:4-amino-5-hydroxymethyl-2-methylpyrimidine 5-phosphotransferase (rxn02484_c), EC 2.7.1.49
   ATP + Toxopyrimidine ⇌ ADP + H+ + 4-Amino-5-phosphomethyl-2-methylpyrimidine  (cytosol)
   Genes: 47715__SBML_DOThSBML_DOT__peg_._1268 or 47715__SBML_DOThSBML_DOT__peg_._2002

5. ATP:4-amino-2-methyl-5-phosphomethylpyrimidine phosphotransferase (rxn03108_c), EC 2.7.4.7
   ATP + H+ + 4-Amino-5-phosphomethyl-2-methylpyrimidine ⇌ ADP + 4-Amino-2-methyl-5-diphosphomethylpyrimidine  (cytosol)
   Genes: 47715__SBML_DOThSBML_DOT__peg_._1268 or 47715__SBML_DOThSBML_DOT__peg_._2002

6. 2-methyl-4-amino-5-hydroxymethylpyrimidine-diphosphate:4-methyl-5-(2-phosphoethyl)-thiazole 2-methyl-4-aminopyridine-5-methenyltransferase (rxn02305_c), EC 2.5.1.3
   4-Methyl-5--2-phosphoethyl-thiazole + 4-Amino-2-methyl-5-diphosphomethylpyrimidine ⇌ PPi + Thiamine phosphate  (cytosol)
   Genes: 47715__SBML_DOThSBML_DOT__peg_._1267

7. ATP:4-methyl-5-(2-hydroxyethyl)-thiazole 2-phosphotransferase (rxn03075_c), EC 2.7.1.50
   ATP + 4-Methyl-5--2-hydroxyethyl-thiazole ⇌ ADP + H+ + 4-Methyl-5--2-phosphoethyl-thiazole  (cytosol)
   Genes: 47715__SBML_DOThSBML_DOT__peg_._1265 or 47715__SBML_DOThSBML_DOT__peg_._1266

Genes: 47715__SBML_DOThSBML_DOT__peg_._1267, 47715__SBML_DOThSBML_DOT__peg_._1268, 47715__SBML_DOThSBML_DOT__peg_._2002, 47715__SBML_DOThSBML_DOT__peg_._2266, 47715__SBML_DOThSBML_DOT__peg_._1263, 47715__SBML_DOThSBML_DOT__peg_._385, 47715__SBML_DOThSBML_DOT__peg_._1265, 47715__SBML_DOThSBML_DOT__peg_._1266, 47715__SBML_DOThSBML_DOT__peg_._624